One subsystem of AGORA 1.03 Bacteroides salyersiae WAL 10018 = DSM 18765 = JCM 12988, a genome-scale metabolic model of Bacteroides salyersiae WAL 10018 = DSM 18765 = JCM 12988: 110 reactions and 19 genes.

reaction | equation | compartment | EC | gene rule | PMID
1-tetradecanoyl-sn-glycerol 3-phosphate O-acyltransferase (n-C12:0) | 1-acyl-sn-glycerol 3-phosphate(2-) + Dodecanoyl-ACP (n-C12:0ACP) -> acyl carrier protein + 1,2-didodecanoyl-sn-glycerol 3-phosphate | cytosol | 2.3.1.51 | g.29562.CDS.638 | -
2-methylbutanoyl-CoA[acyl-carrier-protein] transferase | 2-methylbutanoyl-CoA(4-) + acyl carrier protein <-> 2-methylbutanoyl-ACP,2-methylbutyryl-ACP + CoA | cytosol | - | g.29562.CDS.3847 | -
14-methyl-hexa-decanoyl-ACP[acyl-carrier-protein] transferase | 14-methyl-hexa-decanoyl-ACP + CoA <-> acyl carrier protein + fa12coa,Anteiso-C17:0 CoA Anteisoheptadecanoyl-CoA | cytosol | - | g.29562.CDS.3847 | -
12-methyl-tetra-decanoyl-ACP[acyl-carrier-protein] transferase | 12-methyl-tetra-decanoyl-ACP + CoA <-> acyl carrier protein + fa4coa,Anteiso-C15:0 CoA Anteisopentadecanoyl-CoA | cytosol | - | g.29562.CDS.3847 | -
2-methylpropionyl-CoA[acyl-carrier-protein] transferase | acyl carrier protein + isobutyryl-CoA(4-) <-> 2-methylpropionyl-ACP,isobutyryl-ACP + CoA | cytosol | - | g.29562.CDS.3847 | -
14-methyl-pentadecanoyl-ACP[acyl-carrier-protein] transferase | 14-methyl-pentadecanoyl-ACP + CoA <-> acyl carrier protein + fa6coa,Iso-C16:0 CoA Isohexadecanoyl-CoA | cytosol | - | g.29562.CDS.3847 | -
15-methyl-hexa-decanoyl-ACP[acyl-carrier-protein] transferase | 15-methyl-hexa-decanoyl-ACP + CoA <-> acyl carrier protein + fa11coa, Iso-C17:0 CoA Isoheptadecanoyl-CoA | cytosol | - | g.29562.CDS.3847 | -
13-methyl-tetra-decanoyl-ACP[acyl-carrier-protein] transferase | 13-methyl-tetra-decanoyl-ACP + CoA <-> acyl carrier protein + fa3coa,Iso-C15:0 CoA Isopentadecanoyl-CoA | cytosol | - | g.29562.CDS.3847 | -
12-methyl-tridecanoyl-ACP[acyl-carrier-protein] transferase | 12-methyl-tridecanoyl-ACP + CoA <-> acyl carrier protein + fa1coa,Iso-C14:0 CoA Isotetradecanoyl-CoA | cytosol | - | g.29562.CDS.3847 | -
3-methylbutanoyl-CoA[acyl-carrier-protein] transferase | acyl carrier protein + Isovaleryl-CoA <-> 3-methylbutanoyl-ACP,isovaleryl-ACP + CoA | cytosol | - | g.29562.CDS.3847 | -
hexadecanoyl-ACP[acyl-carrier-protein] transferase | CoA + Palmitoyl-ACP (n-C16:0ACP) <-> acyl carrier protein + Palmitoyl-CoA (n-C16:0CoA) | cytosol | - | g.29562.CDS.3847 | -
stearyl-ACP[acyl-carrier-protein] transferase | CoA + Octadecanoyl-ACP (n-C18:0ACP) <-> acyl carrier protein + Stearoyl-CoA (n-C18:0CoA) | cytosol | - | g.29562.CDS.3847 | -
tetradecanoyl-ACP[acyl-carrier-protein] transferase | CoA + Myristoyl-ACP (n-C14:0ACP) <-> acyl carrier protein + Tetradecanoyl-CoA (n-C14:0CoA) | cytosol | - | g.29562.CDS.3847 | -
myristoyl-1-acylglycerol-3-phosphate O-acyltransferase | 1-tetradecanoyl-sn-glycerol 3-phosphate + Tetradecanoyl-CoA (n-C14:0CoA) -> CoA + 1,2-ditetradecanoyl-sn-glycerol 3-phosphate | cytosol | - | g.29562.CDS.638 | -
CDP-diacylglycerol synthetase (n-C14:0) | CTP + H+ + 1,2-ditetradecanoyl-sn-glycerol 3-phosphate -> CDP-1,2-ditetradecanoylglycerol + Diphosphate | cytosol | 2.7.7.41 | g.29562.CDS.1000 | -
Phosphatidylserine syntase (n-C14:0) | CDP-1,2-ditetradecanoylglycerol + L-serine -> CMP + H+ + phosphatidylserine (ditetradecanoyl, n-C14:0) | cytosol | - | g.29562.CDS.1674 | -
Phosphatidylserine decarboxylase (n-C14:0) | H+ + phosphatidylserine (ditetradecanoyl, n-C14:0) -> CO2 + phosphatidylethanolamine (ditetradecanoyl, n-C14:0) | cytosol | - | g.29562.CDS.1823 | -
stearoyl-1-acylglycerol-3-phosphate O-acyltransferase | 1-octadecanoyl-sn-glycerol 3-phosphate + Stearoyl-CoA (n-C18:0CoA) -> CoA + 1,2-dioctadecanoyl-sn-glycerol 3-phosphate | cytosol | - | g.29562.CDS.638 | -
CDP-diacylglycerol synthetase (n-C18:0) | CTP + H+ + 1,2-dioctadecanoyl-sn-glycerol 3-phosphate -> CDP-1,2-dioctadecanoylglycerol + Diphosphate | cytosol | 2.7.7.41 | g.29562.CDS.1000 | -
Phosphatidylglycerol synthase (n-C18:0) | CDP-1,2-dioctadecanoylglycerol + Glycerol 3-phosphate -> CMP + H+ + Phosphatidylglycerophosphate (dioctadecanoyl, n-C18:0) | cytosol | 2.7.8.5 | - | -
phosphatidylglycerol phosphate phosphatase (n-C18:0) | H2O + Phosphatidylglycerophosphate (dioctadecanoyl, n-C18:0) -> Phosphatidylglycerol (dioctadecanoyl, n-C18:0) + phosphate | cytosol | 3.1.3.27 | - | -
stearoyl-cardiolipin synthase | 2 Phosphatidylglycerol (dioctadecanoyl, n-C18:0) <-> cardiolipin (tetraoctadecanoyl, n-C18:0) + Glycerol | cytosol | - | g.29562.CDS.3488 or g.29562.CDS.1541 | -
myristoyl-cardiolipin synthase | 2 Phosphatidylglycerol (ditetradecanoyl, n-C14:0) <-> cardiolipin (tetratetradecanoyl, n-C14:0) + Glycerol | cytosol | - | g.29562.CDS.1541 or g.29562.CDS.3488 | -
palmitoyl-cardiolipin synthase | 2 Phosphatidylglycerol (dihexadecanoyl, n-C16:0) <-> cardiolipin (tetrahexadecanoyl, n-C16:0) + Glycerol | cytosol | - | g.29562.CDS.1541 or g.29562.CDS.3488 | -
anteisopentadecanoyl-cardiolipin synthase | 2 Phosphatidylglycerol (12-methyl-tetradecanoyl, anteiso-C15) <-> cardiolipin (12-methyl-tetradecanoyl, anteiso-C15) + Glycerol | cytosol | - | g.29562.CDS.1541 or g.29562.CDS.3488 | -
anteisoheptadecanoyl-cardiolipin synthase | 2 Phosphatidylglycerol (14-methyl-hexadecanoyl, anteiso-C17) <-> cardiolipin (14-methyl-hexadecanoyl, anteiso-C17) + Glycerol | cytosol | - | g.29562.CDS.3488 or g.29562.CDS.1541 | -
isotetradecanoyl-cardiolipin synthase | 2 Phosphatidylglycerol (12-methyltridecanoyl, iso-C14) <-> cardiolipin (12-methyl-tridecanoyl, iso-C14) + Glycerol | cytosol | - | g.29562.CDS.3488 or g.29562.CDS.1541 | -
isopentadecanoyl-cardiolipin synthase | 2 Phosphatidylglycerol (13-methyltetradecanoyl, iso-C15) <-> cardiolipin (13-methyl-tetradecanoyl, iso-C15) + Glycerol | cytosol | - | g.29562.CDS.3488 or g.29562.CDS.1541 | -
isohexadecanoyl-cardiolipin synthase | 2 Phosphatidylglycerol (14-methylpentadecanoyl, iso-C16) <-> cardiolipin (14-methyl-pentadecanoyl, iso-C16) + Glycerol | cytosol | - | g.29562.CDS.1541 or g.29562.CDS.3488 | -
isoheptadecanoyl-cardiolipin synthase | 2 Phosphatidylglycerol (15-methyl-hexadecanoyl, iso-C17) <-> cardiolipin (15-methyl-hexadecanoyl, iso-C17) + Glycerol | cytosol | - | g.29562.CDS.1541 or g.29562.CDS.3488 | -
Phosphatidylserine syntase (n-C18:0) | CDP-1,2-dioctadecanoylglycerol + L-serine -> CMP + H+ + phosphatidylserine (dioctadecanoyl, n-C18:0) | cytosol | 2.7.8.8 | g.29562.CDS.1674 | -
Phosphatidylserine decarboxylase (n-C18:0) | H+ + phosphatidylserine (dioctadecanoyl, n-C18:0) -> CO2 + phosphatidylethanolamine (dioctadecanoyl, n-C18:0) | cytosol | 4.1.1.65 | g.29562.CDS.1823 | -
Phosphatidate phosphatase (n-C18:0) | H2O + 1,2-dioctadecanoyl-sn-glycerol 3-phosphate -> 1,2-Diacyl-sn-glycerol (dioctadecanoyl, n-C18:0) + phosphate | cytosol | - | - | -
diacylglycerol kinase (n-C18:0) | 1,2-Diacyl-sn-glycerol (dioctadecanoyl, n-C18:0) + ATP -> ADP + H+ + 1,2-dioctadecanoyl-sn-glycerol 3-phosphate | cytosol | - | g.29562.CDS.3305 | -
palmitoyl-1-acylglycerol-3-phosphate O-acyltransferase | 1-hexadecanoyl-sn-glycerol 3-phosphate + Palmitoyl-CoA (n-C16:0CoA) -> CoA + 1,2-dihexadecanoyl-sn-glycerol 3-phosphate | cytosol | - | g.29562.CDS.638 | -
CDP-diacylglycerol synthetase (n-C16:0) | CTP + H+ + 1,2-dihexadecanoyl-sn-glycerol 3-phosphate -> CDP-1,2-dihexadecanoylglycerol + Diphosphate | cytosol | 2.7.7.41 | g.29562.CDS.1000 | -
Phosphatidylserine syntase (n-C16:0) | CDP-1,2-dihexadecanoylglycerol + L-serine -> CMP + H+ + phosphatidylserine (dihexadecanoyl, n-C16:0) | cytosol | 2.7.8.8 | g.29562.CDS.1674 | -
Phosphatidylserine decarboxylase (n-C16:0) | H+ + phosphatidylserine (dihexadecanoyl, n-C16:0) -> CO2 + phosphatidylethanolamine (dihexadecanoyl, n-C16:0) | cytosol | 4.1.1.65 | g.29562.CDS.1823 | -
isotetradecanoyl-1-acylglycerol-3-phosphate O-acyltransferase | 1-isotetradecanoyl-sn-glycerol 3-phosphate (12-methyl-tridecanoyl, iso-C14) + fa1coa,Iso-C14:0 CoA Isotetradecanoyl-CoA -> CoA + H+ + 1,2-diisotetradecanoyl-sn-glycerol 3-phosphate (12-methyl-tridecanoyl, iso-C14) | cytosol | - | g.29562.CDS.638 | -
isotetradecanoyl-phosphatidate cytidylyltransferase | CTP + H+ + 1,2-diisotetradecanoyl-sn-glycerol 3-phosphate (12-methyl-tridecanoyl, iso-C14) -> CDP-1,2-diisotetradecanoylglycerol (12-methyl-tridecanoyl, iso-C14) + Diphosphate | cytosol | - | g.29562.CDS.1000 | -
isotetradecanoyl-CDPdiacylglycerol-serine O-phosphatidyltransferase | CDP-1,2-diisotetradecanoylglycerol (12-methyl-tridecanoyl, iso-C14) + L-serine -> CMP + H+ + Phosphatidylserine (12-methyl-tridecanoyl, iso-C14) | cytosol | - | g.29562.CDS.1674 | -
isotetradecanoyl-phosphatidylserine decarboxylase | H+ + Phosphatidylserine (12-methyl-tridecanoyl, iso-C14) -> CO2 + Phosphatidylethanolamine (12-methyl-tridecanoyl, iso-C14) | cytosol | - | g.29562.CDS.1823 | -
isopentadecanoyl-1-acylglycerol-3-phosphate O-acyltransferase | 1-isopentadecanoyl-sn-glycerol 3-phosphate (13-methyl-tetradecanoyl, iso-C15) + fa3coa,Iso-C15:0 CoA Isopentadecanoyl-CoA -> CoA + H+ + 1,2-diisopentadecanoyl-sn-glycerol 3-phosphate (13-methyl-tetradecanoyl, iso-C15) | cytosol | - | g.29562.CDS.638 | -
isopentadecanoyl-phosphatidate cytidylyltransferase | CTP + H+ + 1,2-diisopentadecanoyl-sn-glycerol 3-phosphate (13-methyl-tetradecanoyl, iso-C15) -> CDP-1,2-diisopentadecanoylglycerol (13-methyl-tetradecanoyl, iso-C15) + Diphosphate | cytosol | - | g.29562.CDS.1000 | -
isopentadecanoyl-CDPdiacylglycerol-serine O-phosphatidyltransferase | CDP-1,2-diisopentadecanoylglycerol (13-methyl-tetradecanoyl, iso-C15) + L-serine -> CMP + H+ + Phosphatidylserine (13-methyl-tetradecanoyl, iso-C15) | cytosol | - | g.29562.CDS.1674 | -
isopentadecanoyl-phosphatidylserine decarboxylase | H+ + Phosphatidylserine (13-methyl-tetradecanoyl, iso-C15) -> CO2 + Phosphatidylethanolamine (13-methyl-tetradecanoyl, iso-C15) | cytosol | - | g.29562.CDS.1823 | -
isoheptadecanoyl-1-acylglycerol-3-phosphate O-acyltransferase | 1-isoheptadecanoyl-sn-glycerol 3-phosphate (15-methyl-hexadecanoyl, iso-C17) + fa11coa, Iso-C17:0 CoA Isoheptadecanoyl-CoA -> CoA + 1,2-diisoheptadecanoyl-sn-glycerol 3-phosphate (15-methyl-hexadecanoyl, iso-C17) | cytosol | - | g.29562.CDS.638 | -
isoheptadecanoyl-phosphatidate cytidylyltransferase | CTP + H+ + 1,2-diisoheptadecanoyl-sn-glycerol 3-phosphate (15-methyl-hexadecanoyl, iso-C17) -> CDP-1,2-diisoheptadecanoylglycerol (15-methyl-hexadecanoyl, iso-C17) + Diphosphate | cytosol | - | g.29562.CDS.1000 | -
isoheptadecanoyl-CDPdiacylglycerolsn-glycerol-3-phosphate 3-phosphatidyltransferase | CDP-1,2-diisoheptadecanoylglycerol (15-methyl-hexadecanoyl, iso-C17) + Glycerol 3-phosphate -> CMP + H+ + Phosphatidylglycerophosphate (15-methyl-hexadecanoyl, iso-C17) | cytosol | - | unknown gene | -
isoheptadecanoyl-Phosphatidylglycerophosphate phosphohydrolase | H2O + Phosphatidylglycerophosphate (15-methyl-hexadecanoyl, iso-C17) -> Phosphatidylglycerol (15-methyl-hexadecanoyl, iso-C17) + phosphate | cytosol | - | unknown gene | -
isoheptadecanoyl-CDPdiacylglycerol-serine O-phosphatidyltransferase | CDP-1,2-diisoheptadecanoylglycerol (15-methyl-hexadecanoyl, iso-C17) + L-serine -> CMP + H+ + Phosphatidylserine (15-methyl-hexadecanoyl, iso-C17) | cytosol | - | g.29562.CDS.1674 | -
isoheptadecanoyl-phosphatidylserine decarboxylase | H+ + Phosphatidylserine (15-methyl-hexadecanoyl, iso-C17) -> CO2 + Phosphatidylethanolamine (15-methyl-hexadecanoyl, iso-C17) | cytosol | - | g.29562.CDS.1823 | -
isoheptadecanoyl-phosphatidic acid phosphatase | H2O + 1,2-diisoheptadecanoyl-sn-glycerol 3-phosphate (15-methyl-hexadecanoyl, iso-C17) -> 1,2-Diisoheptadecanoyl-sn-glycerol + phosphate | cytosol | - | - | -
isoheptadecanoyl-Diacylglycerol kinase | 1,2-Diisoheptadecanoyl-sn-glycerol + ATP -> ADP + H+ + 1,2-diisoheptadecanoyl-sn-glycerol 3-phosphate (15-methyl-hexadecanoyl, iso-C17) | cytosol | - | g.29562.CDS.3305 | -
isoheptadecanoyl-glycerol-3-phosphate O-acyltransferase | Glycerol 3-phosphate + fa11coa, Iso-C17:0 CoA Isoheptadecanoyl-CoA -> 1-isoheptadecanoyl-sn-glycerol 3-phosphate (15-methyl-hexadecanoyl, iso-C17) + CoA | cytosol | - | unknown gene | -
isohexadecanoyl-1-acylglycerol-3-phosphate O-acyltransferase | 1-isohexadecanoyl-sn-glycerol 3-phosphate (14-methyl-pentadecanoyl, iso-C16) + fa6coa,Iso-C16:0 CoA Isohexadecanoyl-CoA -> CoA + H+ + 1,2-diisohexadecanoyl-sn-glycerol 3-phosphate (14-methyl-pentadecanoyl, iso-C16) | cytosol | - | g.29562.CDS.638 | -
isohexadecanoyl-phosphatidate cytidylyltransferase | CTP + H+ + 1,2-diisohexadecanoyl-sn-glycerol 3-phosphate (14-methyl-pentadecanoyl, iso-C16) -> CDP-1,2-diisohexadecanoylglycerol (14-methyl-pentadecanoyl, iso-C16) + Diphosphate | cytosol | - | g.29562.CDS.1000 | -
isohexadecanoyl-CDPdiacylglycerol-serine O-phosphatidyltransferase | CDP-1,2-diisohexadecanoylglycerol (14-methyl-pentadecanoyl, iso-C16) + L-serine -> CMP + H+ + Phosphatidylserine (14-methyl-pentadecanoyl, iso-C16) | cytosol | - | g.29562.CDS.1674 | -
isohexadecanoyl-phosphatidylserine decarboxylase | H+ + Phosphatidylserine (14-methyl-pentadecanoyl, iso-C16) -> CO2 + Phosphatidylethanolamine (14-methyl-pentadecanoyl, iso-C16) | cytosol | - | g.29562.CDS.1823 | -
anteisopentadecanoyl-1-acylglycerol-3-phosphate O-acyltransferase | 1-anteisopentadecanoyl-sn-glycerol 3-phosphate (12-methyl-tetradecanoyl, anteiso-C15) + fa4coa,Anteiso-C15:0 CoA Anteisopentadecanoyl-CoA -> CoA + H+ + 1,2-dianteisopentadecanoyl-sn-glycerol 3-phosphate (12-methyl-tetradecanoyl, anteiso-C15) | cytosol | - | g.29562.CDS.638 | -
anteisopentadecanoyl-phosphatidate cytidylyltransferase | CTP + H+ + 1,2-dianteisopentadecanoyl-sn-glycerol 3-phosphate (12-methyl-tetradecanoyl, anteiso-C15) -> CDP-1,2-dianteisopentadecanoylglycerol (12-methyl-tetradecanoyl, anteiso-C15) + Diphosphate | cytosol | - | g.29562.CDS.1000 | -
anteisopentadecanoyl-CDPdiacylglycerol-serine O-phosphatidyltransferase | CDP-1,2-dianteisopentadecanoylglycerol (12-methyl-tetradecanoyl, anteiso-C15) + L-serine -> CMP + H+ + Phosphatidylserine (12-methyl-tetradecanoyl, anteiso-C15) | cytosol | - | g.29562.CDS.1674 | -
anteisopentadecanoyl-phosphatidylserine decarboxylase | H+ + Phosphatidylserine (12-methyl-tetradecanoyl, anteiso-C15) -> CO2 + Phosphatidylethanolamine (12-methyl-tetradecanoyl, anteiso-C15) | cytosol | - | g.29562.CDS.1823 | -
anteisoheptadecanoyl-1-acylglycerol-3-phosphate O-acyltransferase | 1-anteisoheptadecanoyl-sn-glycerol 3-phosphate (14-methyl-hexadecanoyl, anteiso-C17) + fa12coa,Anteiso-C17:0 CoA Anteisoheptadecanoyl-CoA -> CoA + 1,2-dianteisoheptadecanoyl-sn-glycerol 3-phosphate (14-methyl-hexadecanoyl, anteiso-C17) | cytosol | - | g.29562.CDS.638 | -
anteisoheptadecanoyl-phosphatidate cytidylyltransferase | CTP + H+ + 1,2-dianteisoheptadecanoyl-sn-glycerol 3-phosphate (14-methyl-hexadecanoyl, anteiso-C17) -> CDP-1,2-dianteisoheptadecanoylglycerol (14-methyl-hexadecanoyl, anteiso-C17) + Diphosphate | cytosol | - | g.29562.CDS.1000 | -
anteisoheptadecanoyl-CDPdiacylglycerolsn-glycerol-3-phosphate 3-phosphatidyltransferase | CDP-1,2-dianteisoheptadecanoylglycerol (14-methyl-hexadecanoyl, anteiso-C17) + Glycerol 3-phosphate -> CMP + H+ + Phosphatidylglycerophosphate (14-methyl-hexadecanoyl, anteiso-C17) | cytosol | - | unknown gene | -
anteisoheptadecanoyl-Phosphatidylglycerophosphate phosphohydrolase | H2O + Phosphatidylglycerophosphate (14-methyl-hexadecanoyl, anteiso-C17) -> Phosphatidylglycerol (14-methyl-hexadecanoyl, anteiso-C17) + phosphate | cytosol | - | unknown gene | -
anteisoheptadecanoyl-CDPdiacylglycerol-serine O-phosphatidyltransferase | CDP-1,2-dianteisoheptadecanoylglycerol (14-methyl-hexadecanoyl, anteiso-C17) + L-serine -> CMP + H+ + Phosphatidylserine (14-methyl-hexadecanoyl, anteiso-C17) | cytosol | - | g.29562.CDS.1674 | -
anteisoheptadecanoyl-phosphatidylserine decarboxylase | H+ + Phosphatidylserine (14-methyl-hexadecanoyl, anteiso-C17) -> CO2 + Phosphatidylethanolamine (14-methyl-hexadecanoyl, anteiso-C17) | cytosol | - | g.29562.CDS.1823 | -
anteisoheptadecanoyl-phosphatidic acid phosphatase | H2O + 1,2-dianteisoheptadecanoyl-sn-glycerol 3-phosphate (14-methyl-hexadecanoyl, anteiso-C17) -> 1,2-Dianteisoheptadecanoyl-sn-glycerol + phosphate | cytosol | - | - | -
anteisoheptadecanoyl-Diacylglycerol kinase | 1,2-Dianteisoheptadecanoyl-sn-glycerol + ATP -> ADP + H+ + 1,2-dianteisoheptadecanoyl-sn-glycerol 3-phosphate (14-methyl-hexadecanoyl, anteiso-C17) | cytosol | - | g.29562.CDS.3305 | -
anteisoheptadecanoyl-glycerol-3-phosphate O-acyltransferase | fa12coa,Anteiso-C17:0 CoA Anteisoheptadecanoyl-CoA + Glycerol 3-phosphate -> 1-anteisoheptadecanoyl-sn-glycerol 3-phosphate (14-methyl-hexadecanoyl, anteiso-C17) + CoA | cytosol | - | unknown gene | -
CDP-diacylglycerol synthetase (n-C12:0) | CTP + H+ + 1,2-didodecanoyl-sn-glycerol 3-phosphate -> CDP-1,2-didodecanoylglycerol + Diphosphate | cytosol | 2.7.7.41 | g.29562.CDS.1000 | -
Phosphatidylserine syntase (n-C12:0) | CDP-1,2-didodecanoylglycerol + L-serine -> CMP + H+ + phosphatidylserine (didodecanoyl, n-C12:0) | cytosol | 2.7.8.8 | g.29562.CDS.1674 | -
Phosphatidylserine decarboxylase (n-C12:0) | H+ + phosphatidylserine (didodecanoyl, n-C12:0) -> CO2 + phosphatidylethanolamine (didodecanoyl, n-C12:0) | cytosol | 4.1.1.65 | g.29562.CDS.1823 | -
1-tetradec-7-enoyl-sn-glycerol 3-phosphate O-acyltransferase (n-C14:1) | 1-tetradec-7-enoyl-sn-glycerol 3-phosphate + cis-tetradec-7-enoyl-[acyl-carrier protein] (n-C14:1) -> acyl carrier protein + 1,2-ditetradec-7-enoyl-sn-glycerol 3-phosphate | cytosol | 2.3.1.51 | g.29562.CDS.638 | -
CDP-diacylglycerol synthetase (n-C14:1) | CTP + H+ + 1,2-ditetradec-7-enoyl-sn-glycerol 3-phosphate -> CDP-1,2-ditetradec-7-enoylglycerol + Diphosphate | cytosol | 2.7.7.41 | g.29562.CDS.1000 | -
Phosphatidylserine syntase (n-C14:1) | CDP-1,2-ditetradec-7-enoylglycerol + L-serine -> CMP + H+ + phosphatidylserine (ditetradec-7-enoyl, n-C14:1) | cytosol | - | g.29562.CDS.1674 | -
Phosphatidylserine decarboxylase (n-C14:1) | H+ + phosphatidylserine (ditetradec-7-enoyl, n-C14:1) -> CO2 + phosphatidylethanolamine (ditetradec-7-enoyl, n-C14:1) | cytosol | - | g.29562.CDS.1823 | -
1-hexadecanoyl-sn-glycerol 3-phosphate O-acyltransferase (n-C16:0) | 1-hexadecanoyl-sn-glycerol 3-phosphate + Palmitoyl-ACP (n-C16:0ACP) -> acyl carrier protein + 1,2-dihexadecanoyl-sn-glycerol 3-phosphate | cytosol | 2.3.1.51 | g.29562.CDS.638 | -
1-hexadec-7-enoyl-sn-glycerol 3-phosphate O-acyltransferase (n-C16:1) | 1-hexadec-9-enoyl-sn-glycerol 3-phosphate + cis-hexadec-9-enoyl-[acyl-carrier protein] (n-C16:1) -> acyl carrier protein + 1,2-dihexadec-9-enoyl-sn-glycerol 3-phosphate | cytosol | 2.3.1.51 | g.29562.CDS.638 | -
CDP-diacylglycerol synthetase (n-C16:1) | CTP + H+ + 1,2-dihexadec-9-enoyl-sn-glycerol 3-phosphate -> CDP-1,2-dihexadec-9-enoylglycerol + Diphosphate | cytosol | 2.7.7.41 | g.29562.CDS.1000 | -
Phosphatidylserine syntase (n-C16:1) | CDP-1,2-dihexadec-9-enoylglycerol + L-serine -> CMP + H+ + phosphatidylserine (dihexadec-9-enoyl, n-C16:1) | cytosol | 2.7.8.8 | g.29562.CDS.1674 | -
Phosphatidylserine decarboxylase (n-C16:1) | H+ + phosphatidylserine (dihexadec-9-enoyl, n-C16:1) -> CO2 + phosphatidylethanolamine (dihexadec-9enoyl, n-C16:1) | cytosol | 4.1.1.65 | g.29562.CDS.1823 | -
1-octadec-7-enoyl-sn-glycerol 3-phosphate O-acyltransferase (n-C18:1) | 1-octadec-11-enoyl-sn-glycerol 3-phosphate + cis-octadec-11-enoyl-[acyl-carrier protein] (n-C18:1) -> acyl carrier protein + 1,2-dioctadec-11-enoyl-sn-glycerol 3-phosphate | cytosol | 2.3.1.51 | g.29562.CDS.638 | -
CDP-diacylglycerol synthetase (n-C18:1) | CTP + H+ + 1,2-dioctadec-11-enoyl-sn-glycerol 3-phosphate -> CDP-1,2-dioctadec-11-enoylglycerol + Diphosphate | cytosol | 2.7.7.41 | g.29562.CDS.1000 | -
Phosphatidylserine syntase (n-C18:1) | CDP-1,2-dioctadec-11-enoylglycerol + L-serine -> CMP + H+ + phosphatidylserine (dioctadec-11-enoyl, n-C18:1) | cytosol | 2.7.8.8 | g.29562.CDS.1674 | -
Phosphatidylserine decarboxylase (n-C18:1) | H+ + phosphatidylserine (dioctadec-11-enoyl, n-C18:1) -> CO2 + phosphatidylethanolamine (dioctadec-11-enoyl, n-C18:1) | cytosol | 4.1.1.65 | g.29562.CDS.1823 | -
diacylglycerol kinase (n-C12:0) | 1,2-Diacyl-sn-glycerol (didodecanoyl, n-C12:0) + ATP -> ADP + H+ + 1,2-didodecanoyl-sn-glycerol 3-phosphate | cytosol | - | g.29562.CDS.3305 | -
diacylglycerol kinase (n-C14:0) | 1,2-Diacyl-sn-glycerol (ditetradecanoyl, n-C14:0) + ATP -> ADP + H+ + 1,2-ditetradecanoyl-sn-glycerol 3-phosphate | cytosol | - | g.29562.CDS.3305 | -
diacylglycerol kinase (n-C14:1) | 1,2-Diacyl-sn-glycerol (ditetradec-7-enoyl, n-C14:1) + ATP -> ADP + H+ + 1,2-ditetradec-7-enoyl-sn-glycerol 3-phosphate | cytosol | - | g.29562.CDS.3305 | -
diacylglycerol kinase (n-C16:0) | 1,2-Diacyl-sn-glycerol (dihexadecanoyl, n-C16:0) + ATP -> ADP + H+ + 1,2-dihexadecanoyl-sn-glycerol 3-phosphate | cytosol | 2.7.1.107 | g.29562.CDS.3305 | -
diacylglycerol kinase (n-C16:1) | 1,2-Diacyl-sn-glycerol (dihexadec-9-enoyl, n-C16:1) + ATP -> ADP + H+ + 1,2-dihexadec-9-enoyl-sn-glycerol 3-phosphate | cytosol | - | g.29562.CDS.3305 | -
diacylglycerol kinase (n-C18:1) | 1,2-Diacyl-sn-glycerol (dioctadec-11-enoyl, n-C18:1) + ATP -> ADP + H+ + 1,2-dioctadec-11-enoyl-sn-glycerol 3-phosphate | cytosol | - | g.29562.CDS.3305 | -
Glycerophosphodiester Phosphodiesterase (Glycerophosphocholine) | sn-Glycero-3-phosphocholine + H2O -> Choline + Glycerol 3-phosphate + H+ | cytosol | 3.1.4.2, 3.1.4.46 | g.29562.CDS.1307 or g.29562.CDS.2452 or g.29562.CDS.1657 or g.29562.CDS.242 or g.29562.CDS.1114 | -
glycerol-3-phosphate acyltransferase (C14:0) | Glycerol 3-phosphate + Myristoyl-ACP (n-C14:0ACP) -> 1-tetradecanoyl-sn-glycerol 3-phosphate + acyl carrier protein | cytosol | 2.3.1.15 | - | -
1-tetradecanoyl-sn-glycerol 3-phosphate O-acyltransferase (n-C14:0) | 1-tetradecanoyl-sn-glycerol 3-phosphate + Myristoyl-ACP (n-C14:0ACP) -> acyl carrier protein + 1,2-ditetradecanoyl-sn-glycerol 3-phosphate | cytosol | 2.3.1.51 | g.29562.CDS.638 | -
glycerol-3-phosphate acyltransferase (C18:0) | Glycerol 3-phosphate + Octadecanoyl-ACP (n-C18:0ACP) -> 1-octadecanoyl-sn-glycerol 3-phosphate + acyl carrier protein | cytosol | 2.3.1.15 | - | -
1-octadecanoyl-sn-glycerol 3-phosphate O-acyltransferase (n-C18:0) | 1-octadecanoyl-sn-glycerol 3-phosphate + Octadecanoyl-ACP (n-C18:0ACP) -> acyl carrier protein + 1,2-dioctadecanoyl-sn-glycerol 3-phosphate | cytosol | 2.3.1.51 | g.29562.CDS.638 | -
Glycerol-3-Phosphate Dehydrogenase (NAD) | Glycerol 3-phosphate + NAD+ <-> Dihydroxyacetone phosphate + H+ + NADH | cytosol | 1.1.1.8, 1.1.1.94 | g.29562.CDS.3541 or g.29562.CDS.3541 | -
Alkaline Phosphatase | Dihydroxyacetone phosphate + H2O -> glycerone + phosphate | cytosol | 3.1.3, 3.1.3.1, 3.1.3.2 | g.29562.CDS.629 or g.29562.CDS.930 | -
dihydroxyacetone kinase | ATP + glycerone -> ADP + Dihydroxyacetone phosphate + H+ | cytosol | 2.7.1.29 | g.29562.CDS.1125 or g.29562.CDS.1815 | -
glycerol-3-phosphate dehydrogenase (NADP) | Glycerol 3-phosphate + NADP+ <-> Dihydroxyacetone phosphate + H+ + NADPH | cytosol | 1.1.1.94 | g.29562.CDS.3541 or g.29562.CDS.3541 | -
Glycerophosphodiester phosphodiesterase (Glycerophosphoethanolamine) | sn-Glycero-3-phosphoethanolamine + H2O -> Ethanolamine + Glycerol 3-phosphate + H+ | cytosol | 3.1.4.2, 3.1.4.46 | g.29562.CDS.1307 or g.29562.CDS.242 or g.29562.CDS.2452 or g.29562.CDS.1657 or g.29562.CDS.1114 | -
Glycerophosphodiester phosphodiesterase (Glycerophosphoglycerol) | Glycerophosphoglycerol + H2O -> Glycerol 3-phosphate + Glycerol + H+ | cytosol | 3.1.4.46 | g.29562.CDS.1307 or g.29562.CDS.242 or g.29562.CDS.1657 or g.29562.CDS.2452 or g.29562.CDS.1114 | -
anteisopentadecanoyl-Diacylglycerol kinase | 1,2-Dianteisopentadecanoyl-sn-glycerol + ATP -> ADP + H+ + 1,2-dianteisopentadecanoyl-sn-glycerol 3-phosphate (12-methyl-tetradecanoyl, anteiso-C15) | cytosol | - | g.29562.CDS.3305 | -
isohexadecanoyl-Diacylglycerol kinase | 1,2-Diisohexadecanoyl-sn-glycerol + ATP -> ADP + H+ + 1,2-diisohexadecanoyl-sn-glycerol 3-phosphate (14-methyl-pentadecanoyl, iso-C16) | cytosol | - | g.29562.CDS.3305 | -
isopentadecanoyl-Diacylglycerol kinase | 1,2-Diisopentadecanoyl-sn-glycerol + ATP -> ADP + H+ + 1,2-diisopentadecanoyl-sn-glycerol 3-phosphate (13-methyl-tetradecanoyl, iso-C15) | cytosol | - | g.29562.CDS.3305 | -
isotetradecanoyl-Diacylglycerol kinase | 1,2-Diisotetradecanoyl-sn-glycerol + ATP -> ADP + H+ + 1,2-diisotetradecanoyl-sn-glycerol 3-phosphate (12-methyl-tridecanoyl, iso-C14) | cytosol | - | g.29562.CDS.3305 | -
Phosphoethanolamine Cytidyltransferase | CTP + O-phosphonatoethanaminium(1-) + H+ -> CDP-ethanolamine(1-) + Diphosphate | cytosol | 2.7.7.14 | g.29562.CDS.3514 | -

Subsystem: Glycerophospholipid metabolism